Path2Models BMID000000141341: Zeatin biosynthesis
Organism: Bordetella parapertussis (strain 12822 / ATCC BAA-587 / NCTC 13253)
2 reactions and 1 gene.
The model assigns no subsystems; reactions are grouped by the KEGG pathway of their KEGG reaction, so a group may be only a fragment of its pathway. Arrows are two-way because the pipeline did not curate directions.

1. delta2-isopentenyl-diphosphate:tRNA isopentenyltransferase, EC 2.5.1.75, 2.5.1.8
   Dimethylallyl diphosphate + polynucleotide <=> diphosphate(3-) + tRNA containing 6-isopentenyladenosine  (intracellular)
   Genes: BPP3624

2. R08078
   cis-zeatin riboside monophosphate <=> cis-prenyl-tRNA  (intracellular)